Arginine and proline metabolism in Escherichia coli KTE35
Subsystem of AGORA2 Escherichia coli KTE35, a genome-scale metabolic model of Escherichia coli KTE35, version 2.01. It holds 44 reactions and 64 genes.

- 1-Pyrroline-4-hydroxy-2-carboxylate + H2O + H+ <=> 2,5-Dioxopentanoate + Ammonium in the cytosol. 1-Pyrroline-4-hydroxy-2-carboxylate aminohydrolase (decyclizing) (EC 3.5.4.22), encoded by WC3_RS19660.
- 5-Deoxyadenosine + H2O => 5-deoxyribose + Adenine in the cytosol. 5-deoxyadenosine nuclosidase, no gene assigned.
- trans-Aconitate + S-Adenosyl-L-methionine => E-3-carboxy-2-pentenedioate 6-methyl ester + S-Adenosyl-L-homocysteine in the cytosol. Trans-aconitate methyltransferase (EC 2.1.1.144), encoded by WP_001286597.1 or WC3_RS15110.
- S-Adenosyl-L-methionine + [Myeline basic protein] L-arginine <=> S-Adenosyl-L-homocysteine + H+ + [Myeline basic protein] N(omega)-methyl-L-arginine in the cytosol. S-Adenosyl-L-methionine:[myelin-basic-protein]-arginine N-omega methyltransferase, encoded by WP_000096011.1.
- N(2)-acetyl-L-ornithine + 2-Oxoglutarate <=> 2-acetamido-5-oxopentanoate + L-glutamate in the cytosol. acetylornithine transaminase (EC 2.6.1.11), encoded by 1169320.3.4918_7.peg.
- ATP + L-glutamate => ADP + L-Glutamate 5-phosphate in the cytosol. glutamate 5-kinase (EC 2.7.2.11), encoded by 1169320.3.723.peg.
- L-Glutamate 5-phosphate + H+ + NADPH <=> L-Glutamate 5-semialdehyde + NADP+ + phosphate in the cytosol. Glutamate-5-semialdehyde dehydrogenase, reversible (EC 1.2.1.41), encoded by WC3_RS20215.
- N(2)-acetyl-L-ornithine + L-glutamate <=> N-acetyl-L-glutamate(2-) + Ornithine in the cytosol. ornithine transacetylase (EC 2.3.1.35), encoded by 1169320.3.4917.peg.
- N-acetyl-L-glutamate(2-) + ATP => N-acetyl-L-gamma-glutamyl phosphate(3-) + ADP in the cytosol. acetylglutamate kinase (EC 2.7.2.8), encoded by (WC3_RS00045 or WP_001295507.1) or (WC3_RS00045 or WP_001295507.1).
- 4-Aminobutanoate + L-arginine <=> 4-Guanidinobutanoate + Ornithine in the cytosol. L-Arginine:glycine amidinotransferase, encoded by WC3_RS00305 or WC3_RS21355 or WC3_RS07800 or WC3_RS09135.
- 4-Guanidinobutanoate + H2O <=> 4-Aminobutanoate + Urea in the cytosol. 4-Guanidinobutanoate amidinohydrolase, encoded by WP_001301240.1 or WC3_RS19995.
- S-Adenosyl-L-methionine + H+ => S-Adenosylmethioninamine + CO2 in the cytosol. Adenosylmethionine Decarboxylase (EC 4.1.1.50), encoded by WC3_RS20825.
- Allophanate + H2O + 3 H+ => 2 CO2 + 2 Ammonium in the cytosol. allophanate hydrolase (EC 3.5.1.54), encoded by WP_000912724.1 or (WC3_RS08385 and WC3_RS08380).
- 4-Guanidinobutanamide + H2O => 4-Guanidinobutanoate + Ammonium in the cytosol. amidase (EC 3.5.1.4), encoded by WC3_RS20335.
- H2O + 2-Phenylacetamide => Ammonium + phenylacetate in the cytosol. amidase (EC 3.5.1.4), encoded by WC3_RS20335.
- Acetamide + H2O => Acetate + Ammonium in the cytosol. amidase (EC 3.5.1.4), encoded by WC3_RS20335.
- Acrylamide + H2O => acrylate + Ammonium in the cytosol. amidase (EC 3.5.1.4), encoded by WC3_RS20335.
- L-arginine + H+ => agmatinium(2+) + CO2 in the cytosol. arginine decarboxylase (EC 4.1.1.19), encoded by WC3_RS22990 or WC3_RS05570 or (WP_001295380.1 or WP_000978651.1).
- agmatinium(2+) + H2O => Putrescine + Urea in the cytosol. agmatinase (EC 3.5.3.11), encoded by WC3_RS05580 or WP_000105566.1.
- Putrescine + Spermidine <=> trimethylenediaminium + Homospermidine in the cytosol. Spermidine:putrescine 4-aminobutyltransferase, encoded by WP_001295694.1 or WC3_RS00270.
- 2 Putrescine <=> Homospermidine + Ammonium in the cytosol. Putrescine:putrescine 4-aminobutyltransferase (ammonia-forming), encoded by WP_001295694.1 or WC3_RS00270.
- 2-Oxoglutarate + Putrescine => 4-Aminobutanal + L-glutamate in the cytosol. Putrescine Transaminase (EC 2.6.1.29), encoded by WP_001301395.1 or WC3_RS04595.
- L-arginine <=> D-arginine in the cytosol. Arginine racemase, encoded by WC3_RS08335 or WC3_RS00570.
- L-arginine + Succinyl-CoA => CoA + H+ + N2-Succinyl-L-arginine in the cytosol. Arginine succinyltransferase (EC 2.3.1.109), encoded by WC3_RS13780 or WP_000989419.1.
- 2 H2O + 2 H+ + N2-Succinyl-L-arginine => CO2 + 2 Ammonium + N2-Succinyl-L-ornithine in the cytosol. Succinylarginine dihydrolase (EC 2.6.1.69), encoded by WC3_RS13790 or WP_000994973.1.
- 2-Oxoglutarate + N2-Succinyl-L-ornithine => L-glutamate + N2-Succinyl-L-glutamate 5-semialdehyde in the cytosol. Succinylornithine transaminase (EC 2.6.1.81), encoded by WC3_RS13775.
- H2O + NAD+ + N2-Succinyl-L-glutamate 5-semialdehyde => 2 H+ + NADH + N2-Succinyl-L-glutamate in the cytosol. Succinylglutamic semialdehyde dehydrogenase (EC 1.2.1.71), encoded by WC3_RS13785.
- H2O + N2-Succinyl-L-glutamate => L-glutamate + Succinate in the cytosol. Succinylglutamate desuccinylase (EC 3.5.1.96), encoded by (WP_000368506.1 or WC3_RS13795) or (WP_000368506.1 or WC3_RS13795).
- ATP + CO2 + Ammonium => ADP + Carbamoyl phosphate + 2 H+ in the cytosol. Carbamate kinase, encoded by WP_000855378.1 or WC3_RS19185 or WC3_RS20060.
- N(2)-acetyl-L-ornithine + Carbamoyl phosphate => N-Acetyl-L-citrulline + phosphate in the cytosol. N-acetylornithine carbamoyltransferase (EC 2.1.3.9), encoded by WC3_RS07795 or WC3_RS05625 or WP_000098632.1 or WP_000087280.1.
- creatinine + H2O + H+ <=> N-Methylhydantoin + Ammonium in the cytosol. Creatinine iminohydrolase, encoded by WP_001176295.1 or WC3_RS16135.
- 2-Oxoglutarate + erythro-4-hydroxy-L-glutamate(1-) => 4-hydroxy-2-oxoglutarate(2-) + L-glutamate in the cytosol. L-Erythro-4-Hydroxyglutamate:2-Oxoglutarate Aminotransferase (EC 2.6.1.1), encoded by WP_000462687.1 or WC3_RS09815.
- 4-hydroxy-2-oxoglutarate(2-) <=> glyoxylate + Pyruvate in the cytosol. 2-dehydro-3-deoxy-phosphogluconate aldolase (EC 4.1.2.14), encoded by ((WC3_RS05615 or WC3_RS13255) and WC3_RS13255) or (WC3_RS13255 or WC3_RS05615).
- gamma-glutamyl-gamma-butyraldehyde + H2O + NADP+ <=> gamma-glutamyl-gamma aminobutyric acid + 2 H+ + NADPH in the cytosol. gamma-glutamyl-gamma aminobutyric acid dehydrogenase (EC 1.2.1.-), encoded by WC3_RS16020 or (WP_000799956.1 or WC3_RS02890).
- gamma-glutamyl-gamma-butyraldehyde + H2O + NAD+ <=> gamma-glutamyl-gamma aminobutyric acid + 2 H+ + NADH in the cytosol. Gamma-glutamyl-gamma aminobutyric acid dehydrogenase, NAD (EC 1.2.1.-), encoded by WC3_RS16020 or (WP_000799956.1 or WC3_RS02890).
- 5-Methylthioadenosine + H2O => 5-Methylthio-D-ribose + Adenine in the cytosol. methylthioadenosine nucleosidase (EC 3.2.2.16), encoded by WC3_RS20630 and WC3_RS20630.
- NADP+ + L-proline <=> 1-Pyrroline-5-carboxylate + 2 H+ + NADPH in the cytosol. L-ProlineNADP+ 5-oxidoreductase (EC 1.5.1.2), encoded by WC3_RS19790 or WP_001295331.1.
- NAD+ + L-proline => 1-Pyrroline-5-carboxylate + 2 H+ + NADH in the cytosol. L-ProlineNAD+ 5-Oxidoreductase (EC 1.5.1.2, 1.5.99.8), encoded by WP_001295331.1 or WC3_RS19790.
- FAD + L-proline => 1-Pyrroline-5-carboxylate + FADH2 + H+ in the cytosol. Proline Dehydrogenase (EC 1.5.-.-, 1.5.99.8), encoded by WC3_RS10245.
- trans-4-hydroxy-L-proline + FAD <=> L-1-Pyrroline-3-hydroxy-5-carboxylate + FADH2 + H+ in the cytosol. Proline dehydrogenase (trans-4-Hydroxy-L-proline) (EC 1.5.99.8), encoded by WC3_RS10245.
- Glutathionylspermidine + H2O => Reduced glutathione + Spermidine in the cytosol. Glutathionylspermidine amidase (EC 3.5.1.78), encoded by WC3_RS04985.
- ATP + Reduced glutathione + Spermidine => ADP + Glutathionylspermidine + H+ + phosphate in the cytosol. Glutathionylspermidine synthetase (EC 6.3.1.8), encoded by WC3_RS04985.
- Acetyl-CoA + Spermidine => N(1)-acetylspermidinium(2+) + CoA + H+ in the cytosol. Spermidine acetyltransferase (EC 2.3.1.57), encoded by WC3_RS14595 or WP_001138581.1.
- Acetyl-CoA + Spermidine => CoA + H+ + N(8)-acetylspermidinium(2+) in the cytosol. Spermidine acetyltransferase (N8) (EC 2.3.1.57, 2.6.1.29), encoded by WP_001138581.1 or WC3_RS14595.

Genes: WC3_RS19660, WP_001301240.1, WC3_RS19995, WC3_RS00045, WP_001295507.1, WC3_RS07795, WC3_RS05625, WP_000098632.1, WP_000087280.1, WP_001286597.1, WC3_RS15110, 1169320.3.4918_7.peg, WC3_RS20825, WC3_RS05580, WP_000105566.1, WP_000912724.1, WC3_RS08385, WC3_RS08380, WC3_RS20335, WC3_RS00305, WC3_RS21355, WC3_RS07800, WC3_RS09135, WC3_RS22990, WC3_RS05570, WP_001295380.1, WP_000978651.1, WC3_RS08335, WC3_RS00570, WC3_RS13780, WP_000989419.1, WP_000855378.1, WC3_RS19185, WC3_RS20060, WP_001176295.1, WC3_RS16135, WC3_RS05615, WC3_RS13255, WP_000462687.1, WC3_RS09815, WC3_RS20215, WC3_RS16020, WP_000799956.1, WC3_RS02890, 1169320.3.723.peg, WC3_RS04985, WP_000096011.1, WC3_RS20630, 1169320.3.4917.peg, WC3_RS19790, WP_001295331.1, WC3_RS10245, WP_001295694.1, WC3_RS00270, WP_001301395.1, WC3_RS04595, WC3_RS13790, WP_000994973.1, WP_000368506.1, WC3_RS13795, WC3_RS13785, WC3_RS13775, WC3_RS14595, WP_001138581.1